AGORA 1.03 Brevibacillus brevis NBRC 100599: Alanine and aspartate metabolism
Organism: Brevibacillus brevis NBRC 100599
11 reactions and 34 genes.

1. Alanine glyoxylate aminotransferase (irreversible), EC 2.6.1.44
   L-alanine + glyoxylate -> Glycine + pyruvate  (cytosol)
   Genes: g.1051.peg.579 and g.1051.peg.579

2. Alanine dehydrogenase (EC 1.4.1.1)
   L-alanine + Water + Nicotinamide adenine dinucleotide <-> proton + Nicotinamide adenine dinucleotide - reduced + Ammonium + pyruvate  (cytosol)
   Genes: g.1051.peg.4323

3. Alanine Racemase, EC 5.1.1.1
   L-alanine <-> D-alanine  (cytosol)
   Genes: 358681.3.peg.4163 or 358681.3.peg.497 or 358681.3.peg.585

4. D-alanine--D-alanine ligase (EC 6.3.2.4)
   2 D-alanine + ATP -> ADP + D-Alanyl-D-alanine + proton + hydrogenphosphate  (cytosol)
   Genes: unknown gene

5. N-Acetyl-L-Aspartate Amidohydrolase, EC 3.5.1.14, 3.5.1.15
   N-acetyl-L-aspartate(2-) + Water -> acetate + L-aspartate(1-)  (cytosol)
   Genes: g.1051.peg.640

6. argininosuccinate synthase, reversible
   L-aspartate(1-) + ATP + L-citrulline <-> AMP + N(omega)-(L-Arginino)succinate + proton + Diphosphate  (cytosol)
   Genes: 358681.3.peg.5233

7. Argininosuccinate Lyase, EC 4.3.2.1
   N(omega)-(L-Arginino)succinate <-> L-argininium(1+) + Fumarate  (cytosol)
   Genes: 358681.3.peg.4482 or 358681.3.peg.5132 or 358681.3.peg.5134 or 358681.3.peg.5232

8. Asparagine Synthase (Glutamine-Hydrolysing), EC 6.3.5.4
   L-aspartate(1-) + ATP + L-glutamine + Water -> AMP + L-asparagine + L-glutamate(1-) + proton + Diphosphate  (cytosol)
   Genes: 358681.3.peg.1984 or 358681.3.peg.2164 or 358681.3.peg.3952

9. L-Asparagine Amidohydrolase / Cyanoamino Acid Metabolism / Nitrogen Metabolism Ec:3.5.1.1 Ec:3.5.1.38
   L-asparagine + Water -> L-aspartate(1-) + Ammonium  (cytosol)
   Genes: 358681.3.peg.2419

10. L-aspartase, EC 4.3.1.1
   L-aspartate(1-) -> Fumarate + Ammonium  (cytosol)
   Genes: 358681.3.peg.1671 or 358681.3.peg.3393 or 358681.3.peg.4782

11. Aspartate Transaminase, EC 2.6.1.1
   2-Oxoglutarate + L-aspartate(1-) <-> L-glutamate(1-) + Oxaloacetate  (cytosol)
   Genes: 358681.3.peg.1105 or 358681.3.peg.1137 or 358681.3.peg.1410 or 358681.3.peg.1567 or 358681.3.peg.2835 or 358681.3.peg.3061 or 358681.3.peg.4299 or 358681.3.peg.4359 or 358681.3.peg.4397 or 358681.3.peg.4492 or 358681.3.peg.4786 or 358681.3.peg.4807 or 358681.3.peg.4851 or 358681.3.peg.4977 or 358681.3.peg.5111 or 358681.3.peg.844

Genes: g.1051.peg.579, g.1051.peg.4323, 358681.3.peg.4163, 358681.3.peg.497, 358681.3.peg.585, 358681.3.peg.4482, 358681.3.peg.5132, 358681.3.peg.5134, 358681.3.peg.5232, 358681.3.peg.5233, 358681.3.peg.1984, 358681.3.peg.2164, 358681.3.peg.3952, 358681.3.peg.1671, 358681.3.peg.3393, 358681.3.peg.4782, 358681.3.peg.1105, 358681.3.peg.1137, 358681.3.peg.1410, 358681.3.peg.1567, 358681.3.peg.2835, 358681.3.peg.3061, 358681.3.peg.4299, 358681.3.peg.4359, 358681.3.peg.4397, 358681.3.peg.4492, 358681.3.peg.4786, 358681.3.peg.4807, 358681.3.peg.4851, 358681.3.peg.4977, 358681.3.peg.5111, 358681.3.peg.844, g.1051.peg.640, 358681.3.peg.2419